One subsystem of 60133.73 (emmamglass/ProbioticsAndWomensHealth), a genome-scale metabolic model of Prevotella pallens: 3 reactions and 3 genes.
The model file names no subsystems; reactions are grouped by the subsystem or pathway that their identifiers have in BiGG, VMH, KEGG or MetaCyc, so a group may be only a fragment of its pathway.
The model names genes by KEGG entries, such as pit:PIN17_A0745. These are probably homologs, not this organism's own genes.

1. ATP:propanoate phosphotransferase, EC 2.7.2.1, 2.7.2.15
   Propionate + ATP <=> Propionyl phosphate + ADP  (cytosol)
   Genes: pit:PIN17_A0745

2. PTAALT-RXN, EC 2.3.1.-, 2.3.1.222, 2.3.1.8
   Phosphate + Propionyl-CoA <=> CoA + Propionyl phosphate  (cytosol)
   Genes: pit:PIN17_A0746

3. 2-Oxobutanoate formate lyase, EC 2.3.1.-, 2.3.1.54
   2-Oxobutyrate + CoA <=> Formate + Propionyl-CoA  (cytosol)
   Genes: pit:PIN17_0386

Genes: pit:PIN17_A0745, pit:PIN17_0386, pit:PIN17_A0746

Subsystem: Propanoate metabolism